Benzoate degradation in Neisseria meningitidis
Subsystem of 487.3172 (emmamglass/ProbioticsAndWomensHealth), a genome-scale metabolic model of Neisseria meningitidis. It holds 4 reactions and 3 genes.
The model file names no subsystems; reactions are grouped by the subsystem or pathway that their identifiers have in BiGG, VMH, KEGG or MetaCyc, so a group may be only a fragment of its pathway.
Gene identifiers with a prefix, such as rsc:RCFBP_11121, appear to be sequence matches in KEGG and can belong to other species.

reaction | equation | compartment | EC | gene rule | PMID
4-Carboxymuconolactone carboxy-lyase | 4-Carboxymuconolactone + H+ → 3-oxoadipate-enol-lactone + CO2 | cytosol | 4.1.1.44 | rsc:RCFBP_11121 | -
4-oxalocrotonate tautomerase | 2-Hydroxymuconate ⇌ 4-Oxalocrotonate | cytosol | 5.3.2.-, 5.3.2.6 | nme:NMB1474 | -
benzoate 1,2-dioxygenase | NADH + O2 + H+ + Benzoate → cis-1,2-dihydroxybenzoate + NAD | cytosol | 1.14.12.10 | bcen:DM39_5093 | -
rxn03898 | NADPH + O2 + H+ + Benzoate → NADP + cis-1,2-dihydroxybenzoate | cytosol | 1.14.12.10 | bcen:DM39_5093 | -